Selenoamino acid metabolism in an organism or community that the file does not name
Subsystem of SRR9206167.asm1 (Gibbons-Lab/2021_microbiome_course_data), a genome-scale metabolic model of an organism or community that the file does not name. It holds 4 reactions and 3 genes.
The model file names no subsystems; reactions are grouped by the subsystem or pathway that their identifiers have in BiGG, VMH, KEGG or MetaCyc, so a group may be only a fragment of its pathway.

1. Se-Adenosylselenohomocysteine hydrolase (SEAHCYSHYD), EC 3.3.1.1
   H2O + Se-Adenosylselenohomocysteine -> Adenosine + Selenohomocysteine  (cytosol)
   Genes: k141_45_9

2. Se-Adenosylselenohomocysteine hydrolase (SEAHCYSHYD_1), EC 3.3.1.1
   H2O + Se-Adenosylselenohomocysteine <-> Adenosine + Selenohomocysteine  (cytosol)
   Genes: k141_45_9

3. O3-Acetyl-L-serine acetate-lyase (adding hydrogen sulfide), cytosol (ACSERL), EC 2.5.1.47
   O-Acetyl-L-serine + Selenide -> Acetate + Selenocysteine  (cytosol)
   Genes: k141_2_43

4. Selenocysteine lyase (nadph) (SELCYSLY3)
   Nicotinamide adenine dinucleotide phosphate - reduced + Selenocysteine -> L-Alanine + Nicotinamide adenine dinucleotide phosphate + Selenide  (cytosol)
   Genes: k141_16_8

Genes: k141_2_43, k141_45_9, k141_16_8